Carnobacterium_maltaromaticum_S39_bc39__testmultiplegenomes.RAST.fbamodel (TheMEMOLab/SalmonMicrobialGenomeAtlas_SMGA): Pentose phosphate pathway
Organism: Carnobacterium maltaromaticum
14 reactions and 26 genes.
The model file names no subsystems; reactions are grouped by the subsystem or pathway that their identifiers have in BiGG, VMH, KEGG or MetaCyc, so a group may be only a fragment of its pathway.

1. 2 dehydro 3 deoxy D gluconate 6 phosphate D glyceraldehyde 3 phosphate lyase (rxn03884_c0), EC 4.1.2.-, 4.1.2.14
   2-Keto-3-deoxy-6-phosphogluconate → Pyruvate + Glyceraldehyde3-phosphate  (cytosol_0)
   Genes: Carnobacterium_maltaromaticum_S39_bc39__testmultiplegenomes.RAST.CDS.2645

2. sedoheptulose 7 phosphate D glyceraldehyde 3 phosphate glyceronetransferase (rxn01333_c0), EC 2.2.1.2
   Glyceraldehyde3-phosphate + Sedoheptulose7-phosphate ⇌ D-fructose-6-phosphate + D-Erythrose4-phosphate  (cytosol_0)
   Genes: Carnobacterium_maltaromaticum_S39_bc39__testmultiplegenomes.RAST.CDS.510 or Carnobacterium_maltaromaticum_S39_bc39__testmultiplegenomes.RAST.CDS.509 or Carnobacterium_maltaromaticum_S39_bc39__testmultiplegenomes.RAST.CDS.691

3. Sedoheptulose 7 phosphate D glyceraldehyde 3 phosphate glycolaldehyde transferase (rxn01200_c0), EC 2.2.1.1
   Glyceraldehyde3-phosphate + Sedoheptulose7-phosphate ⇌ ribose-5-phosphate + D-Xylulose5-phosphate  (cytosol_0)
   Genes: Carnobacterium_maltaromaticum_S39_bc39__testmultiplegenomes.RAST.CDS.2737 or Carnobacterium_maltaromaticum_S39_bc39__testmultiplegenomes.RAST.CDS.2739 or Carnobacterium_maltaromaticum_S39_bc39__testmultiplegenomes.RAST.CDS.2738

4. D ribose 5 phosphate aldose ketose isomerase (rxn00777_c0), EC 5.3.1.6
   ribose-5-phosphate ⇌ D-Ribulose5-phosphate  (cytosol_0)
   Genes: Carnobacterium_maltaromaticum_S39_bc39__testmultiplegenomes.RAST.CDS.916

5. D-Ribulose-5-phosphate 3-epimerase (rxn01116_c0), EC 5.1.3.1
   D-Ribulose5-phosphate ⇌ D-Xylulose5-phosphate  (cytosol_0)
   Genes: Carnobacterium_maltaromaticum_S39_bc39__testmultiplegenomes.RAST.CDS.2166 or Carnobacterium_maltaromaticum_S39_bc39__testmultiplegenomes.RAST.CDS.2167

6. ATP D ribose 5 phosphate diphosphotransferase (rxn00770_c0), EC 2.7.6.1
   ATP + ribose-5-phosphate ⇌ AMP + H+ + PRPP  (cytosol_0)
   Genes: Carnobacterium_maltaromaticum_S39_bc39__testmultiplegenomes.RAST.CDS.784 or Carnobacterium_maltaromaticum_S39_bc39__testmultiplegenomes.RAST.CDS.439

7. D-Ribose 1,5-phosphomutase (rxn00778_c0), EC 5.4.2.2, 5.4.2.7
   Ribose 1-phosphate ⇌ ribose-5-phosphate  (cytosol_0)
   Genes: Carnobacterium_maltaromaticum_S39_bc39__testmultiplegenomes.RAST.CDS.2235 or Carnobacterium_maltaromaticum_S39_bc39__testmultiplegenomes.RAST.CDS.3874

8. 2 deoxy D ribose 5 phosphate acetaldehyde lyase D glyceraldehyde 3 phosphate forming (rxn00784_c0), EC 4.1.2.4
   deoxyribose-5-phosphate ⇌ Acetaldehyde + Glyceraldehyde3-phosphate  (cytosol_0)
   Genes: Carnobacterium_maltaromaticum_S39_bc39__testmultiplegenomes.RAST.CDS.3882 or Carnobacterium_maltaromaticum_S39_bc39__testmultiplegenomes.RAST.CDS.2619 or Carnobacterium_maltaromaticum_S39_bc39__testmultiplegenomes.RAST.CDS.3881

9. 6-Phospho-D-glucono-1,5-lactone lactonohydrolase (rxn01476_c0), EC 3.1.1.31
   H2O + 6-phospho-D-glucono-1-5-lactone → H+ + 6-Phospho-D-gluconate  (cytosol_0)
   Genes: Carnobacterium_maltaromaticum_S39_bc39__testmultiplegenomes.RAST.CDS.1177

10. 6-Phospho-D-gluconate:NADP+ 2-oxidoreductase (decarboxylating) (rxn01115_c0), EC 1.1.1.351, 1.1.1.44
   NADP + 6-Phospho-D-gluconate → NADPH + CO2 + D-Ribulose5-phosphate  (cytosol_0)
   Genes: (Carnobacterium_maltaromaticum_S39_bc39__testmultiplegenomes.RAST.CDS.904 or Carnobacterium_maltaromaticum_S39_bc39__testmultiplegenomes.RAST.CDS.2990 or Carnobacterium_maltaromaticum_S39_bc39__testmultiplegenomes.RAST.CDS.905 or Carnobacterium_maltaromaticum_S39_bc39__testmultiplegenomes.RAST.CDS.2988 or Carnobacterium_maltaromaticum_S39_bc39__testmultiplegenomes.RAST.CDS.2989) or (Carnobacterium_maltaromaticum_S39_bc39__testmultiplegenomes.RAST.CDS.2990 or Carnobacterium_maltaromaticum_S39_bc39__testmultiplegenomes.RAST.CDS.904 or Carnobacterium_maltaromaticum_S39_bc39__testmultiplegenomes.RAST.CDS.2988 or Carnobacterium_maltaromaticum_S39_bc39__testmultiplegenomes.RAST.CDS.905 or Carnobacterium_maltaromaticum_S39_bc39__testmultiplegenomes.RAST.CDS.2989)

11. ATP:D-Gluconate 6-phosphotransferase (rxn01275_c0), EC 2.7.1.12
   ATP + GLCN → ADP + H+ + 6-Phospho-D-gluconate  (cytosol_0)
   Genes: Carnobacterium_maltaromaticum_S39_bc39__testmultiplegenomes.RAST.CDS.907 or Carnobacterium_maltaromaticum_S39_bc39__testmultiplegenomes.RAST.CDS.906

12. ATP:D-ribose 5-phosphotransferase (rxn00772_c0), EC 2.7.1.15
   ATP + D-Ribose → ADP + H+ + ribose-5-phosphate  (cytosol_0)
   Genes: Carnobacterium_maltaromaticum_S39_bc39__testmultiplegenomes.RAST.CDS.3999

13. 2-Deoxy-D-ribose 1-phosphate 1,5-phosphomutase (rxn01986_c0), EC 5.4.2.7
   deoxyribose-1-phosphate ⇌ deoxyribose-5-phosphate  (cytosol_0)
   Genes: Carnobacterium_maltaromaticum_S39_bc39__testmultiplegenomes.RAST.CDS.3874 or Carnobacterium_maltaromaticum_S39_bc39__testmultiplegenomes.RAST.CDS.2235

14. Deoxyribokinase (rxn01987_c0), EC 2.7.1.15
   ADP + H+ + deoxyribose-5-phosphate ⇌ ATP + Thyminose  (cytosol_0)
   Genes: Carnobacterium_maltaromaticum_S39_bc39__testmultiplegenomes.RAST.CDS.3999